A KEGG organism pathway
Organism: Pontibacillus sp. ALD_SL1 (Prokaryotes > Bacteria > Bacilli > Pontibacillus)
The steps and any description are KEGG's general ones. This genome's genes are matched to them by orthology.
Only part of this genome's gene assignments is listed here.

[Reaction sequence 1 (genes listed for only part of it)]
(1) Pyruvate => (R)-2-Methylmalate. Reaction R07399.
(2) (R)-2-Methylmalate <=> 2-Methylmaleate. (R)-2-Methylmalate <=> 2-Methylmaleate + H2O (R03896, EC 4.2.1.35). Catalysed by 3-isopropylmalate/(R)-2-methylmalate dehydratase large subunit: leuC (IMZ31_06550); 3-isopropylmalate/(R)-2-methylmalate dehydratase small subunit: leuD (IMZ31_06545).
(3) 2-Methylmaleate <=> D-erythro-3-Methylmalate. 2-Methylmaleate + H2O <=> D-erythro-3-Methylmalate (R03898, EC 4.2.1.35). Catalysed by 3-isopropylmalate/(R)-2-methylmalate dehydratase large subunit: leuC; 3-isopropylmalate/(R)-2-methylmalate dehydratase small subunit: leuD.
(4) D-erythro-3-Methylmalate <=> 2-Oxobutanoate. 2-Oxobutanoate + CO2 + NADH + H+ <=> D-erythro-3-Methylmalate + NAD+ (R00994, EC 1.1.1.85). Catalysed by 3-isopropylmalate dehydrogenase: leuB (IMZ31_06555).

[Further reactions]
- Pyruvate => (S)-2-Acetolactate. (S)-2-Acetolactate + CO2 <=> 2 Pyruvate (R00226, EC 2.2.1.6). Catalysed by acetolactate synthase I/III small subunit: ilvN (IMZ31_06570).
- Itaconate <=> Itaconyl-CoA. ATP + Itaconate + CoA <=> ADP + Orthophosphate + Itaconyl-CoA (R02404, EC 6.2.1.5). Catalysed by succinyl-CoA synthetase alpha subunit: sucD (IMZ31_08460); succinyl-CoA synthetase beta subunit: sucC (IMZ31_08455).

Name of this pathway: C5-Branched dibasic acid metabolism - Pontibacillus sp. ALD_SL1
KEGG pathway pona00660
Class: Metabolism > Carbohydrate metabolism
